One subsystem of Path2Models BMID000000141146, a genome-scale metabolic model of Mycoplasma fermentans (strain JER): 11 reactions and 6 genes.
The model assigns no subsystems; reactions are grouped by the KEGG pathway of their KEGG reaction, so a group may be only a fragment of its pathway. Arrows are two-way because the pipeline did not curate directions.

reaction | equation | compartment | EC | gene rule | PMID
L-glutamine:D-fructose-6-phosphate isomerase (deaminating) | L-glutamine zwitterion + beta-D-fructofuranose 6-phosphate(2-) ⇌ 2-ammonio-2-deoxy-D-glucopyranose 6-phosphate(1-) + L-glutamate | intracellular | 2.6.1.16 | MFE_03850 or MFE_08300 | -
L-aspartate:L-glutamine amido-ligase (AMP-forming) | H2O + ATP + L-glutamine zwitterion + L-aspartate(1-) ⇌ H(+) + diphosphate(3-) + AMP + L-asparagine zwitterion + L-glutamate | intracellular | 6.3.5.4 | MFE_01920 | -
L-aspartate:ammonia ligase (AMP-forming) | H(+) + diphosphate(3-) + AMP + L-asparagine zwitterion ⇌ NH4(+) + ATP + L-aspartate(1-) | intracellular | 6.3.1.1, 6.3.5.4 | MFE_01920 or MetaCyc_GI6C_191_MONOMER | -
L-Asparagine amidohydrolase | NH4(+) + L-aspartate(1-) ⇌ L-asparagine zwitterion + H2O | intracellular | 3.5.1.1, 3.5.1.38, 3.5.5.4 | MFE_01920 | -
IMP:L-aspartate ligase (GDP-forming) | H(+) + IMP(2-) + L-aspartate(1-) + GTP ⇌ 2 H(+) + GDP(2-) + N(6)-(1,2-dicarboxylatoethyl)-AMP(4-) + phosphate | intracellular | 6.3.4.4 | - | -
N6-(1,2-dicarboxyethyl)AMP AMP-lyase (fumarate-forming) | AMP + fumarate(2-) ⇌ N(6)-(1,2-dicarboxylatoethyl)-AMP(4-) | intracellular | 4.3.2.2 | - | -
L-Citrulline:L-aspartate ligase (AMP-forming) | H(+) + diphosphate(3-) + AMP + (N(omega)-L-arginino)succinate(1-) ⇌ L-citrulline zwitterion + ATP + L-aspartate(1-) | intracellular | 6.3.4.5 | - | -
Carbon-dioxide:ammonia ligase (ADP-forming,carbamate-phosphorylating) | 3 H(+) + carbamoyl phosphate(2-) + 2 ADP + phosphate ⇌ CO(2) + NH4(+) + H2O + 2 ATP | intracellular | 6.3.4.16 | MFE_04140 | -
L-Glutamine amidohydrolase | H2O + L-glutamine zwitterion ⇌ NH4(+) + L-glutamate | intracellular | 1.4.1.13, 1.4.7.1, 3.5.1.2, 3.5.1.38, 4.3.3.6, 6.3.5.4, 6.3.5.5 | - | -
hydrogen-carbonate:L-glutamine amido-ligase (ADP-forming, carbamate-phosphorylating) | H2O + 2 ATP + L-glutamine zwitterion + bicarbonate ⇌ 2 H(+) + carbamoyl phosphate(2-) + 2 ADP + L-glutamate + phosphate | intracellular | 6.3.5.5 | MetaCyc_GI6C_411_MONOMER | -
2-(Nomega-L-arginino)succinate arginine-lyase (fumarate-forming) | L-argininium(1+) + fumarate(2-) ⇌ (N(omega)-L-arginino)succinate(1-) | intracellular | 4.3.2.1 | - | -

Genes: MFE_01920, MetaCyc_GI6C_191_MONOMER, MFE_03850, MFE_08300, MFE_04140, MetaCyc_GI6C_411_MONOMER

Subsystem: Alanine, aspartate and glutamate metabolism